Anaerotruncus_sp__G3(2012)_SEED_model (LuisSoares/MMinte): Exchange and demand reactions
Organism: Anaerotruncus sp. G3(2012)
93 reactions.

Boundary reactions, extracellular_0, both ways: H+; Fumarate; Galactose; Succinate; L-methionine R-oxide; Pb; L-alanylglycine; ala-L-Thr-L; ala-L-glu-L; Salicin; L-Proline; Na+; Cd2+; Cbl; GLUM; D-Fructose; H2O; L-Glutamate; Cu2+; L-Leucine; D-Mannitol; chromate; Cys-Gly; L-Arginine; Ornithine; Fe2+; Maltose; Gly-Met; Phosphate; L-Methionine; Citrate; Zn2+; ala-L-asp-L; Sucrose; Dulcose; Taurine; Gly-Phe; Xylose; D-Methionine; N-Acetyl-D-glucosamine; L-Alanine; Gly-Cys; Ursin; Gly-Gln; Riboflavin; L-Arabinose; Sorbitol; Vitamin B12r; D-Alanine; Glycine; Mg; D-Mannose; Thyminose; Gly-Tyr; fe3; Co2+; L-Methionine S-oxide; Hg2+; Ala-Leu; Nitrate; gly-asp-L; D-Glucose; TRHL; D-Ribose; gly-pro-L; Sulfate; Gly-Leu; L-Isoleucine; K+; O2; Vitamin B12; gly-glu-L; Ala-Gln; Uracil; met-L-ala-L; L-Valine; gly-asn-L; Ala-His; CO2; L-Lysine; L-Tryptophan; Thiamine phosphate; Folate; Niacin; Heme; Cl-; 5-Methylthioadenosine; PAN; Ca2+; Mn2+.
Boundary reactions, cytosol_0, both ways: 4-5-dihydroxy-2-3-pentanedione; glycogen(n-1); Biomass.